One subsystem of reduced_model_S7 (LewisLabUCSD/iCHO3K), a genome-scale metabolic model of an organism or community that the file does not name: 6 reactions and 7 genes.

reaction | equation | compartment | EC | gene rule | PMID
Desmosterol Reductase | proton + nicotinamide adenine dinucleotide phosphate - reduced + desmosterol; 3beta-cholesta-5,24-dien-3-ol -> nicotinamide adenine dinucleotide phosphate + chsterol c | endoplasmic reticulum | - | Dhcr24 | -
Hydroxymethylglutaryl CoA reductase (ir) in cytosol | 2 proton + 2 nicotinamide adenine dinucleotide phosphate - reduced + hydroxymethylglutaryl coa c27h39n7o20p3s <-> 2 nicotinamide adenine dinucleotide phosphate + coenzyme a + (r)-mevalonate; 3,5-dihydroxy-3-methylvaleric acid | cytosol | - | Hmgcr | -
mevalonate kinase (atp) cytosol | atp c10h12n5o13p3 + (r)-mevalonate; 3,5-dihydroxy-3-methylvaleric acid -> proton + adp c10h12n5o10p2 + r 5 phosphomevalonate c6h10o7p | cytosol | - | Mvk | -
phosphomevalonate kinase, cytosol | atp c10h12n5o13p3 + r 5 phosphomevalonate c6h10o7p -> adp c10h12n5o10p2 + r 5 diphosphomevalonate c6h10o10p2 | cytosol | - | Pmvk | -
diphosphomevalonate decarboxylase, cytosol | atp c10h12n5o13p3 + r 5 diphosphomevalonate c6h10o10p2 -> co2 + phosphate + adp c10h12n5o10p2 + isopentenyl diphosphate | cytosol | - | Mvd | -
isopentenyl-diphosphate D-isomerase | isopentenyl diphosphate <-> dimethylallyl diphosphate | cytosol | 5.3.3.2 | Idi2 or Idi1 | -

Genes: Mvd, Dhcr24, Hmgcr, Idi2, Idi1, Mvk, Pmvk

Subsystem: SQUALENE AND CHOLESTEROL SYNTHESIS